# Microbial metabolism in diverse environments - Marinomonas foliarum (part 1 of 2)
KEGG pathway mfoi01120
Organism: Marinomonas foliarum (Prokaryotes > Bacteria > other Gammaproteobacteria > Marinomonas)
Genes are placed on KEGG's reference pathway by orthology. The organism may not use every step.
Class: Pathway map

[Pentose phosphate pathway (Pentose phosphate cycle) (module M00004, complete in this genome)]
1) beta-D-Glucose 6-phosphate <=> D-Glucono-1,5-lactone 6-phosphate. beta-D-Glucose 6-phosphate + NADP+ <=> D-Glucono-1,5-lactone 6-phosphate + NADPH + H+ (R02736, EC 1.1.1.363, 1.1.1.49). Catalysed by glucose-6-phosphate 1-dehydrogenase: zwf (JSY38_13480). Alternatively: beta-D-Glucose 6-phosphate + NAD+ <=> D-Glucono-1,5-lactone 6-phosphate + NADH + H+ (R10907, EC 1.1.1.363). Catalysed by glucose-6-phosphate 1-dehydrogenase: zwf.
2) D-Glucono-1,5-lactone 6-phosphate <=> 6-Phospho-D-gluconate. D-Glucono-1,5-lactone 6-phosphate + H2O <=> 6-Phospho-D-gluconate (R02035, EC 3.1.1.31). Catalysed by 6-phosphogluconolactonase: JSY38_11065.
3) 6-Phospho-D-gluconate <=> D-Ribulose 5-phosphate. 6-Phospho-D-gluconate + NADP+ <=> D-Ribulose 5-phosphate + CO2 + NADPH + H+ (R01528, EC 1.1.1.44). Catalysed by 6-phosphogluconate dehydrogenase: gndA (JSY38_13925). Alternatively: 6-Phospho-D-gluconate + NAD+ <=> D-Ribulose 5-phosphate + CO2 + NADH + H+ (R10221, EC 1.1.1.343). Catalysed by 6-phosphogluconate dehydrogenase: gndA.
4) D-Ribulose 5-phosphate <=> D-Xylulose 5-phosphate (R01529, EC 5.1.3.1). Catalysed by ribulose-phosphate 3-epimerase: rpe (JSY38_13575).
5) From the product of step 3: D-Ribulose 5-phosphate <=> D-Ribose 5-phosphate. D-Ribose 5-phosphate <=> D-Ribulose 5-phosphate (R01056, EC 5.3.1.6). Catalysed by ribose 5-phosphate isomerase A: rpiA (JSY38_08005); ribose 5-phosphate isomerase B: JSY38_15675.
6) D-Ribose 5-phosphate + D-Xylulose 5-phosphate <=> Sedoheptulose 7-phosphate + D-Glyceraldehyde 3-phosphate. Sedoheptulose 7-phosphate + D-Glyceraldehyde 3-phosphate <=> D-Ribose 5-phosphate + D-Xylulose 5-phosphate (R01641, EC 2.2.1.1). Catalysed by transketolase: tkt (JSY38_08525), tkt (JSY38_15285), JSY38_15665, JSY38_15670.
7) Sedoheptulose 7-phosphate + D-Glyceraldehyde 3-phosphate <=> D-Erythrose 4-phosphate + D-Fructose 6-phosphate (R08575, EC 2.2.1.2). Catalysed by transaldolase: tal (JSY38_15280), tal (JSY38_17695).
8) D-Erythrose 4-phosphate + D-Xylulose 5-phosphate <=> D-Fructose 6-phosphate + D-Glyceraldehyde 3-phosphate. D-Fructose 6-phosphate + D-Glyceraldehyde 3-phosphate <=> D-Erythrose 4-phosphate + D-Xylulose 5-phosphate (R01067, EC 2.2.1.1). Catalysed by transketolase: tkt, JSY38_15665, JSY38_15670.
9) D-Fructose 6-phosphate <=> alpha-D-Glucose 6-phosphate. alpha-D-Glucose 6-phosphate <=> D-Fructose 6-phosphate (R13199, EC 5.3.1.9). Catalysed by glucose-6-phosphate isomerase: pgi (JSY38_07430).
10) alpha-D-Glucose 6-phosphate <=> beta-D-Glucose 6-phosphate (R02739, EC 5.1.3.15, 5.3.1.9). Catalysed by glucose-6-phosphate 1-epimerase: JSY38_11395; glucose-6-phosphate isomerase: pgi.

[Ectoine biosynthesis, aspartate => ectoine (module M00033, complete in this genome)]
1) L-Aspartate <=> 4-Phospho-L-aspartate. ATP + L-Aspartate <=> ADP + 4-Phospho-L-aspartate (R00480, EC 2.7.2.4). Catalysed by aspartate kinase: JSY38_05090, JSY38_05890.
2) 4-Phospho-L-aspartate <=> L-Aspartate 4-semialdehyde. L-Aspartate 4-semialdehyde + Orthophosphate + NADP+ <=> 4-Phospho-L-aspartate + NADPH + H+ (R02291, EC 1.2.1.11). Catalysed by aspartate-semialdehyde dehydrogenase: asd (JSY38_18360).
3) L-Aspartate 4-semialdehyde <=> L-2,4-Diaminobutanoate. L-Glutamate + L-Aspartate 4-semialdehyde <=> 2-Oxoglutarate + L-2,4-Diaminobutanoate (R06977, EC 2.6.1.76). Catalysed by diaminobutyrate-2-oxoglutarate transaminase: ectB (JSY38_05100), JSY38_17855.
4) L-2,4-Diaminobutanoate <=> N(gamma)-Acetyldiaminobutyrate. L-2,4-Diaminobutanoate + Acetyl-CoA <=> N(gamma)-Acetyldiaminobutyrate + CoA (R06978, EC 2.3.1.178). Catalysed by L-2,4-diaminobutyric acid acetyltransferase: ectA (JSY38_05105).
5) N(gamma)-Acetyldiaminobutyrate <=> Ectoine. N(gamma)-Acetyldiaminobutyrate <=> H2O + Ectoine (R06979, EC 4.2.1.108). Catalysed by L-ectoine synthase: JSY38_05095.

[Methylcitrate cycle (module M00982, complete in this genome)]
1) Oxaloacetate + Propanoyl-CoA <=> 2-Methylcitrate. 2-Methylcitrate + CoA <=> Propanoyl-CoA + Oxaloacetate + H2O (R00931, EC 2.3.3.5). Catalysed by 2-methylcitrate synthase: prpC (JSY38_13040).
2) 2-Methylcitrate <=> 2-Methyl-trans-aconitate. Reaction R11263. No gene is listed for this step.
3) 2-Methyl-trans-aconitate <=> (Z)-But-2-ene-1,2,3-tricarboxylate. Reaction R11264. No gene is listed for this step.
  Alternative to steps 2-3: 2-Methylcitrate <=> (Z)-But-2-ene-1,2,3-tricarboxylate. 2-Methylcitrate <=> (Z)-But-2-ene-1,2,3-tricarboxylate + H2O (R04424, EC 4.2.1.79). Catalysed by 2-methylcitrate dehydratase: prpD (JSY38_13035).
4) (Z)-But-2-ene-1,2,3-tricarboxylate <=> (2S,3R)-3-Hydroxybutane-1,2,3-tricarboxylate. (2S,3R)-3-Hydroxybutane-1,2,3-tricarboxylate <=> (Z)-But-2-ene-1,2,3-tricarboxylate + H2O (R04425, EC 4.2.1.99). Catalysed by aconitate hydratase 2 / 2-methylisocitrate dehydratase: JSY38_18380; aconitate hydratase A / 2-methylisocitrate dehydratase: acnA (JSY38_17465).
5) (2S,3R)-3-Hydroxybutane-1,2,3-tricarboxylate <=> Succinate. (2S,3R)-3-Hydroxybutane-1,2,3-tricarboxylate <=> Pyruvate + Succinate (R00409, EC 4.1.3.30). Catalysed by isocitrate/methylisocitrate lyase: JSY38_05015; methylisocitrate lyase: prpB (JSY38_13045).
6) Succinate <=> Fumarate. Quinone + Succinate <=> Hydroquinone + Fumarate (R02164, EC 1.3.5.1). Catalysed by succinate dehydrogenase flavoprotein subunit: JSY38_16525; succinate dehydrogenase iron-sulfur subunit: JSY38_16530; succinate dehydrogenase cytochrome b subunit: sdhC (JSY38_16515); succinate dehydrogenase membrane anchor subunit: sdhD (JSY38_16520).
7) Fumarate <=> (S)-Malate. (S)-Malate <=> Fumarate + H2O (R01082, EC 4.2.1.2). Catalysed by fumarate hydratase, class I: JSY38_01125; fumarate hydratase, class II: JSY38_12750.
8) (S)-Malate <=> Oxaloacetate. (S)-Malate + Quinone <=> Oxaloacetate + Hydroquinone (R00361, EC 1.1.5.4). Catalysed by malate dehydrogenase (quinone): mqo (JSY38_11830).

[Entner-Doudoroff pathway, glucose-6P => glyceraldehyde-3P + pyruvate (module M00008, complete in this genome)]
1) beta-D-Glucose 6-phosphate <=> D-Glucono-1,5-lactone 6-phosphate. Reaction R02736 (zwf), as in step 1 of module M00004.
2) D-Glucono-1,5-lactone 6-phosphate <=> 6-Phospho-D-gluconate. Reaction R02035 (JSY38_11065), as in step 2 of module M00004.
3) 6-Phospho-D-gluconate <=> 2-Dehydro-3-deoxy-6-phospho-D-gluconate. 6-Phospho-D-gluconate <=> 2-Dehydro-3-deoxy-6-phospho-D-gluconate + H2O (R02036, EC 4.2.1.12). Catalysed by phosphogluconate dehydratase: JSY38_05530.
4) 2-Dehydro-3-deoxy-6-phospho-D-gluconate <=> D-Glyceraldehyde 3-phosphate + Pyruvate (R05605, EC 4.1.2.14). Catalysed by 2-dehydro-3-deoxyphosphogluconate aldolase / (4S)-4-hydroxy-2-oxoglutarate aldolase: JSY38_13485.

[Phosphate acetyltransferase-acetate kinase pathway, acetyl-CoA => acetate (module M00579, complete in this genome)]
1) Acetyl-CoA <=> Acetyl phosphate. Acetyl-CoA + Orthophosphate <=> CoA + Acetyl phosphate (R00230, EC 2.3.1.8). Catalysed by phosphate acetyltransferase: pta (JSY38_01040).
2) Acetyl phosphate <=> Acetate. ATP + Acetate <=> ADP + Acetyl phosphate (R00315, EC 2.7.2.1). Catalysed by acetate kinase: JSY38_01035.

[Reductive pentose phosphate cycle (Calvin cycle) (module M00165, partly present)]
1) CO2 + D-Ribulose 1,5-bisphosphate <=> 3-Phospho-D-glycerate. Reaction R00024. No gene is listed for this step.
2) 3-Phospho-D-glycerate <=> 3-Phospho-D-glyceroyl phosphate. ATP + 3-Phospho-D-glycerate <=> ADP + 3-Phospho-D-glyceroyl phosphate (R01512, EC 2.7.2.3). Catalysed by phosphoglycerate kinase: JSY38_08515.
3) 3-Phospho-D-glyceroyl phosphate <=> D-Glyceraldehyde 3-phosphate. D-Glyceraldehyde 3-phosphate + Orthophosphate + NAD+ <=> 3-Phospho-D-glyceroyl phosphate + NADH + H+ (R01061, EC 1.2.1.12). Catalysed by glyceraldehyde 3-phosphate dehydrogenase (phosphorylating): gap (JSY38_05535), JSY38_12150.
4) D-Glyceraldehyde 3-phosphate <=> Glycerone phosphate (R01015, EC 5.3.1.1). Catalysed by triosephosphate isomerase (TIM): JSY38_13400.
5) D-Glyceraldehyde 3-phosphate + Glycerone phosphate <=> D-Fructose 1,6-bisphosphate. D-Fructose 1,6-bisphosphate <=> Glycerone phosphate + D-Glyceraldehyde 3-phosphate (R01068, EC 4.1.2.13). Catalysed by fructose-bisphosphate aldolase, class II: JSY38_08510.
6) D-Fructose 1,6-bisphosphate <=> D-Fructose 6-phosphate. D-Fructose 1,6-bisphosphate + H2O <=> D-Fructose 6-phosphate + Orthophosphate (R00762, EC 3.1.3.11). Catalysed by fructose-1,6-bisphosphatase I: JSY38_08015.
7) D-Fructose 6-phosphate + D-Glyceraldehyde 3-phosphate <=> D-Erythrose 4-phosphate + D-Xylulose 5-phosphate. Reaction R01067 (tkt, JSY38_15665, JSY38_15670), as in step 8 of module M00004.
8) D-Erythrose 4-phosphate + Glycerone phosphate <=> Sedoheptulose 1,7-bisphosphate. Sedoheptulose 1,7-bisphosphate <=> Glycerone phosphate + D-Erythrose 4-phosphate (R01829, EC 4.1.2.13). Catalysed by fructose-bisphosphate aldolase, class II: JSY38_08510.
9) From the product of step 7: D-Erythrose 4-phosphate + D-Fructose 6-phosphate <=> Sedoheptulose 7-phosphate + D-Glyceraldehyde 3-phosphate. Reaction R08575 (tal), as in step 7 of module M00004.
10) From the product of step 8: Sedoheptulose 1,7-bisphosphate <=> Sedoheptulose 7-phosphate. Reaction R01845. No gene is listed for this step.
11) Sedoheptulose 7-phosphate + D-Glyceraldehyde 3-phosphate <=> D-Ribose 5-phosphate + D-Xylulose 5-phosphate. Reaction R01641 (tkt, JSY38_15665, JSY38_15670), as in step 6 of module M00004.
12) D-Ribose 5-phosphate <=> D-Ribulose 5-phosphate. Reaction R01056 (rpiA, JSY38_15675), as in step 5 of module M00004.
13) From the product of step 11: D-Xylulose 5-phosphate <=> D-Ribulose 5-phosphate. Reaction R01529 (rpe), as in step 4 of module M00004.
14) D-Ribulose 5-phosphate <=> D-Ribulose 1,5-bisphosphate. Reaction R01523. No gene is listed for this step.

[Reductive citrate cycle (Arnon-Buchanan cycle) (module M00173, partly present)]
1) Acetyl-CoA <=> Pyruvate. Reaction R01196 or R10866. No gene is listed for this step.
2) Pyruvate <=> Phosphoenolpyruvate. ATP + Pyruvate + H2O <=> AMP + Phosphoenolpyruvate + Orthophosphate (R00199, EC 2.7.9.2). Catalysed by pyruvate, water dikinase: ppsA (JSY38_03985).
3) Phosphoenolpyruvate <=> Oxaloacetate. Orthophosphate + Oxaloacetate <=> H2O + Phosphoenolpyruvate + CO2 (R00345, EC 4.1.1.31). Catalysed by phosphoenolpyruvate carboxylase: ppc (JSY38_04720).
  Alternative to steps 2-3: Pyruvate <=> Oxaloacetate. ATP + Pyruvate + HCO3- <=> ADP + Orthophosphate + Oxaloacetate (R00344, EC 6.4.1.1). Catalysed by pyruvate carboxylase subunit A: JSY38_12265; pyruvate carboxylase subunit B: oadA (JSY38_12270).
4) Oxaloacetate <=> (S)-Malate. Reaction R00342. No gene is listed for this step.
5) (S)-Malate <=> Fumarate. Reaction R01082 (JSY38_01125, JSY38_12750), as in step 7 of module M00982.
6) Fumarate <=> Succinate. Reaction R02164 (JSY38_16525, JSY38_16530, sdhC, sdhD), as in step 6 of module M00982.
7) Succinate <=> Succinyl-CoA. ATP + Succinate + CoA <=> ADP + Orthophosphate + Succinyl-CoA (R00405, EC 6.2.1.5). Catalysed by succinyl-CoA synthetase alpha subunit: sucD (JSY38_16555); succinyl-CoA synthetase beta subunit: sucC (JSY38_16550).
8) Succinyl-CoA <=> 2-Oxoglutarate. Reaction R01197. No gene is listed for this step.
9) 2-Oxoglutarate <=> Isocitrate. Isocitrate + NADP+ <=> 2-Oxoglutarate + CO2 + NADPH + H+ (R00267, EC 1.1.1.42). Catalysed by isocitrate dehydrogenase: JSY38_14840.
10) Isocitrate <=> cis-Aconitate. Isocitrate <=> cis-Aconitate + H2O (R01900, EC 4.2.1.3). Catalysed by aconitate hydratase 2 / 2-methylisocitrate dehydratase: JSY38_18380; aconitate hydratase A / 2-methylisocitrate dehydratase: acnA.
11) cis-Aconitate <=> Citrate. Citrate <=> cis-Aconitate + H2O (R01325, EC 4.2.1.3). Catalysed by aconitate hydratase 2 / 2-methylisocitrate dehydratase: JSY38_18380; aconitate hydratase A / 2-methylisocitrate dehydratase: acnA.
12) Citrate <=> (3S)-Citryl-CoA. Reaction R01322. No gene is listed for this step.
13) (3S)-Citryl-CoA <=> Oxaloacetate + Acetyl-CoA. Reaction R00354. No gene is listed for this step.

[Formaldehyde assimilation, serine pathway (module M00346, partly present)]
1) Glycine <=> L-Serine. 5,10-Methylenetetrahydrofolate + Glycine + H2O <=> Tetrahydrofolate + L-Serine (R00945, EC 2.1.2.1). Catalysed by glycine hydroxymethyltransferase: JSY38_00980.
2) L-Serine <=> Hydroxypyruvate. L-Serine + Glyoxylate <=> Hydroxypyruvate + Glycine (R00588, EC 2.6.1.45). Catalysed by alanine-glyoxylate transaminase / serine-glyoxylate transaminase / serine-pyruvate transaminase: JSY38_02345.
3) Hydroxypyruvate <=> D-Glycerate. D-Glycerate + NAD+ <=> Hydroxypyruvate + NADH + H+ (R01388, EC 1.1.1.29, 1.1.1.81). Catalysed by glycerate dehydrogenase: JSY38_00560; glyoxylate/hydroxypyruvate/2-ketogluconate reductase: JSY38_12660; glyoxylate/hydroxypyruvate reductase: JSY38_14725.
4) D-Glycerate <=> 2-Phospho-D-glycerate. D-Glycerate + ATP <=> 2-Phospho-D-glycerate + ADP (R08572, EC 2.7.1.165). Catalysed by glycerate 2-kinase: JSY38_10255.
5) 2-Phospho-D-glycerate <=> Phosphoenolpyruvate. 2-Phospho-D-glycerate <=> Phosphoenolpyruvate + H2O (R00658, EC 4.2.1.11). Catalysed by enolase 1/2/3: eno (JSY38_04495).
6) Phosphoenolpyruvate <=> Oxaloacetate. Reaction R00345 (ppc), as in step 3 of module M00173.
7) Oxaloacetate <=> (S)-Malate. Reaction R00342. No gene is listed for this step.
8) (S)-Malate <=> L-Malyl-CoA. Reaction R01256. No gene is listed for this step.
9) L-Malyl-CoA <=> Glyoxylate. Reaction R00473. No gene is listed for this step.
10) Glyoxylate <=> Glycine. Reaction R00588 (JSY38_02345), as in step 2 of module M00346.

[F420 biosynthesis, archaea (module M00378, partly present)]
1) 5-Amino-6-(1-D-ribitylamino)uracil <=> 5-Amino-5-(4-hydroxybenzyl)-6-(D-ribitylimino)-5,6-dihydrouracil. 5-Amino-6-(1-D-ribitylamino)uracil + L-Tyrosine + S-Adenosyl-L-methionine <=> 5-Amino-5-(4-hydroxybenzyl)-6-(D-ribitylimino)-5,6-dihydrouracil + Iminoglycine + L-Methionine + 5'-Deoxyadenosine (R12161, EC 2.5.1.147). Catalysed by FO synthase: cofH (JSY38_07525), cofG (JSY38_07530).
2) 5-Amino-5-(4-hydroxybenzyl)-6-(D-ribitylimino)-5,6-dihydrouracil <=> 7,8-Didemethyl-8-hydroxy-5-deazariboflavin. 5-Amino-5-(4-hydroxybenzyl)-6-(D-ribitylimino)-5,6-dihydrouracil + S-Adenosyl-L-methionine <=> 7,8-Didemethyl-8-hydroxy-5-deazariboflavin + Ammonia + L-Methionine + 5'-Deoxyadenosine (R12162, EC 4.3.1.32). Catalysed by FO synthase: cofH, cofG.
3) New starting compound: (2S)-2-Phospholactate <=> (2S)-Lactyl-2-diphospho-5'-guanosine. (2S)-2-Phospholactate + GTP <=> (2S)-Lactyl-2-diphospho-5'-guanosine + Diphosphate (R09397, EC 2.7.7.68). Catalysed by 2-phospho-L-lactate/phosphoenolpyruvate guanylyltransferase: cofC (JSY38_07515).
4) (2S)-Lactyl-2-diphospho-5'-guanosine + 7,8-Didemethyl-8-hydroxy-5-deazariboflavin <=> Coenzyme F420-0. 7,8-Didemethyl-8-hydroxy-5-deazariboflavin + (2S)-Lactyl-2-diphospho-5'-guanosine <=> Coenzyme F420-0 + GMP (R09398, EC 2.7.8.28). Catalysed by LPPG:FO 2-phospho-L-lactate transferase: JSY38_07520.
5) Coenzyme F420-0 <=> Coenzyme F420-1. Coenzyme F420-0 + GTP + L-Glutamate <=> Coenzyme F420-1 + GDP + Orthophosphate (R09399, EC 6.3.2.31). Catalysed by coenzyme F420-0:L-glutamate ligase / coenzyme F420-1:gamma-L-glutamate ligase: cofE (JSY38_07510).
6) Coenzyme F420-1 <=> Coenzyme F420. Coenzyme F420-1 + GTP + L-Glutamate <=> Coenzyme F420 + GDP + Orthophosphate (R09400, EC 6.3.2.34). Catalysed by coenzyme F420-0:L-glutamate ligase / coenzyme F420-1:gamma-L-glutamate ligase: cofE.

[Assimilatory nitrate reduction, nitrate => ammonia (module M00531, partly present)]
1) Nitrate <=> Nitrite. Nitrite + Acceptor + H2O <=> Nitrate + Reduced acceptor (R00798, EC 1.7.99.-). Catalysed by assimilatory nitrate reductase catalytic subunit: JSY38_16470.
2) Nitrite <=> Ammonia. Ammonia + 3 NAD+ + 2 H2O <=> Nitrite + 3 NADH + 3 H+ (R00787, EC 1.7.1.15, 1.7.1.4). Catalysed by nitrite reductase (NADH) large subunit: nirB (JSY38_16460); nitrite reductase (NADH) small subunit: nirD (JSY38_16465); nitrite reductase [NAD(P)H] large subunit: JSY38_16455. Alternatively: Ammonia + 3 NADP+ + 2 H2O <=> Nitrite + 3 NADPH + 3 H+ (R00789, EC 1.7.1.4). Catalysed by nitrite reductase [NAD(P)H] large subunit: JSY38_16455.

[Galacturonate degradation, bacteria, galacturonate => pyruvate + glyceraldehyde-3P (module M00631, partly present)]
1) D-Galacturonate <=> D-Tagaturonate (R01983, EC 5.3.1.12). Catalysed by glucuronate isomerase: uxaC (JSY38_16660).
2) D-Tagaturonate <=> D-Altronate. Reaction R02555. No gene is listed for this step.
3) D-Altronate <=> 2-Dehydro-3-deoxy-D-gluconate. Reaction R01540. No gene is listed for this step.
4) 2-Dehydro-3-deoxy-D-gluconate <=> 2-Dehydro-3-deoxy-6-phospho-D-gluconate. ATP + 2-Dehydro-3-deoxy-D-gluconate <=> ADP + 2-Dehydro-3-deoxy-6-phospho-D-gluconate (R01541, EC 2.7.1.45). Catalysed by 2-dehydro-3-deoxygluconokinase: JSY38_12665.
5) 2-Dehydro-3-deoxy-6-phospho-D-gluconate <=> Pyruvate + D-Glyceraldehyde 3-phosphate. Reaction R05605 (JSY38_13485), as in step 4 of module M00008.

[Dimethylsulfoniopropionate (DMSP) degradation, demethylation pathway, DMSP => methanethiol (module M00990, partly present)]
1) S,S-Dimethyl-beta-propiothetin <=> 3-(Methylthio)propanoate. Reaction R10333. No gene is listed for this step.
2) 3-(Methylthio)propanoate <=> 3-(Methylthio)propanoyl-CoA. Reaction R10820. No gene is listed for this step.
3) 3-(Methylthio)propanoyl-CoA <=> 3-(Methylthio)acryloyl-CoA. 3-(Methylthio)propanoyl-CoA + Acceptor <=> 3-(Methylthio)acryloyl-CoA + Reduced acceptor (R11130, EC 1.3.99.41). Catalysed by 3-(methylsulfanyl)propanoyl-CoA dehydrogenase: JSY38_00835, JSY38_03265, JSY38_15850.
4) 3-(Methylthio)acryloyl-CoA <=> Methanethiol + Acetaldehyde. 3-(Methylthio)acryloyl-CoA + 2 H2O <=> Acetaldehyde + Methanethiol + CoA + CO2 (R10936, EC 4.2.1.155). Catalysed by (methylthio)acryloyl-CoA hydratase: JSY38_15840.

[Further reactions]
  Acetyl-CoA <=> Malonyl-CoA. ATP + Acetyl-CoA + HCO3- <=> ADP + Orthophosphate + Malonyl-CoA (R00742, EC 6.4.1.2). Catalysed by acetyl-CoA carboxylase, biotin carboxylase subunit: accC (JSY38_16035); acetyl-CoA carboxylase carboxyl transferase subunit alpha: accA (JSY38_04550); acetyl-CoA carboxylase carboxyl transferase subunit beta: JSY38_18145; acetyl-CoA carboxylase biotin carboxyl carrier protein: JSY38_16040.
  3-Hydroxypropionyl-CoA <=> Propenoyl-CoA. 3-Hydroxypropionyl-CoA <=> Propenoyl-CoA + H2O (R03045, EC 4.2.1.17). Catalysed by 3-hydroxyacyl-CoA dehydrogenase / enoyl-CoA hydratase / 3-hydroxybutyryl-CoA epimerase / enoyl-CoA isomerase: fadB (JSY38_03230).
  Propenoyl-CoA <=> Propanoyl-CoA. Propanoyl-CoA + NADP+ <=> Propenoyl-CoA + NADPH + H+ (R00919, EC 1.3.1.-). Catalysed by acrylyl-CoA reductase (NADPH): JSY38_09205.
  (R)-Methylmalonyl-CoA <=> Succinyl-CoA (R00833, EC 5.4.99.2). Catalysed by methylmalonyl-CoA mutase: JSY38_15415.
  Succinate semialdehyde <=> 4-Hydroxybutanoic acid. 4-Hydroxybutanoic acid + NADP+ <=> Succinate semialdehyde + H+ + NADPH (R09281, EC 1.1.1.-). Catalysed by glyoxylate/succinic semialdehyde reductase: JSY38_17480.
  Crotonoyl-CoA <=> (S)-3-Hydroxybutanoyl-CoA. (S)-3-Hydroxybutanoyl-CoA <=> Crotonoyl-CoA + H2O (R03026, EC 4.2.1.17). Catalysed by 3-hydroxyacyl-CoA dehydrogenase / enoyl-CoA hydratase / 3-hydroxybutyryl-CoA epimerase / enoyl-CoA isomerase: fadB.
  (S)-3-Hydroxybutanoyl-CoA <=> Acetoacetyl-CoA. (S)-3-Hydroxybutanoyl-CoA + NAD+ <=> Acetoacetyl-CoA + NADH + H+ (R01975, EC 1.1.1.35). Catalysed by 3-hydroxyacyl-CoA dehydrogenase / enoyl-CoA hydratase / 3-hydroxybutyryl-CoA epimerase / enoyl-CoA isomerase: fadB.
  Acetoacetyl-CoA <=> Acetyl-CoA. 2 Acetyl-CoA <=> CoA + Acetoacetyl-CoA (R00238, EC 2.3.1.16, 2.3.1.9). Catalysed by acetyl-CoA C-acetyltransferase: JSY38_15760; acetyl-CoA acyltransferase: fadA (JSY38_03225).
  (R)-3-Hydroxybutanoyl-CoA <=> Crotonoyl-CoA. (R)-3-Hydroxybutanoyl-CoA <=> Crotonoyl-CoA + H2O (R03027, EC 4.2.1.55). Catalysed by 3-hydroxybutyryl-CoA dehydratase: JSY38_00755.
  Oxaloacetate + Acetyl-CoA <=> Citrate. Citrate + CoA <=> Acetyl-CoA + H2O + Oxaloacetate (R00351, EC 2.3.3.1, 2.3.3.5). Catalysed by citrate synthase: gltA (JSY38_16510); 2-methylcitrate synthase: prpC.
  Isocitrate <=> Oxalosuccinate. Isocitrate + NADP+ <=> Oxalosuccinate + NADPH + H+ (R01899, EC 1.1.1.42). Catalysed by isocitrate dehydrogenase: JSY38_14840.
  Oxalosuccinate <=> 2-Oxoglutarate. Oxalosuccinate <=> 2-Oxoglutarate + CO2 (R00268, EC 1.1.1.42). Catalysed by isocitrate dehydrogenase: JSY38_14840.
  2-Oxoglutarate <=> L-Glutamate. L-Glutamate + NADP+ + H2O <=> 2-Oxoglutarate + Ammonia + NADPH + H+ (R00248, EC 1.4.1.13). Catalysed by glutamate synthase (NADPH) large chain: gltB (JSY38_07895); glutamate synthase (NADPH) small chain: JSY38_07890.
  5-Aminopentanoate <=> 5-Oxopentanoate. 5-Aminopentanoate + 2-Oxoglutarate <=> 5-Oxopentanoate + L-Glutamate (R02274, EC 2.6.1.48). Catalysed by 4-aminobutyrate aminotransferase / (S)-3-amino-2-methylpropionate transaminase / 5-aminovalerate transaminase: gabT (JSY38_09510).
  5-Oxopentanoate <=> Glutarate. 5-Oxopentanoate + NAD+ + H2O <=> Glutarate + NADH + H+ (R02401, EC 1.2.1.20). Catalysed by succinate-semialdehyde dehydrogenase / glutarate-semialdehyde dehydrogenase: JSY38_09515, JSY38_11075, JSY38_17845.
  (S)-2-Hydroxyglutarate <=> 2-Oxoglutarate. (S)-2-Hydroxyglutarate + Quinone <=> 2-Oxoglutarate + Hydroquinone (R12217, EC 1.1.5.13). Catalysed by (S)-2-hydroxyglutarate dehydrogenase: lhgO (JSY38_16565).
  D-Lysine <=> 6-Amino-2-oxohexanoate (R13034). Catalysed by D-lysine oxidase: JSY38_12395.
  Delta1-Piperideine-2-carboxylate <=> L-Pipecolate. L-Pipecolate + NADP+ <=> Delta1-Piperideine-2-carboxylate + NADPH + H+ (R02203, EC 1.5.1.21). Catalysed by delta1-piperideine-2-carboxylate reductase: JSY38_09525.
  L-Pipecolate <=> (S)-2,3,4,5-Tetrahydropyridine-2-carboxylate. (S)-2,3,4,5-Tetrahydropyridine-2-carboxylate <=> L-Pipecolate (R08414). Catalysed by L-pipecolate oxidase: JSY38_07080.
  L-2-Aminoadipate 6-semialdehyde <=> L-2-Aminoadipate (R13037). Catalysed by L-aminoadipate-semialdehyde dehydrogenase: JSY38_07085.
  (R)-2-Hydroxyglutarate <=> 2-Oxoglutarate (R13036, EC 1.1.-.-). Catalysed by (R)-2-hydroxyglutarate dehydrogenase: JSY38_00235.
  5-Carboxy-2-pentenoyl-CoA <=> (3S)-3-Hydroxyadipyl-CoA. 5-Carboxy-2-pentenoyl-CoA + H2O <=> (3S)-3-Hydroxyadipyl-CoA (R06942, EC 4.2.1.17). Catalysed by 3-hydroxyacyl-CoA dehydrogenase / enoyl-CoA hydratase / 3-hydroxybutyryl-CoA epimerase / enoyl-CoA isomerase: fadB.
  (3S)-3-Hydroxyadipyl-CoA <=> 3-Oxoadipyl-CoA. (3S)-3-Hydroxyadipyl-CoA + NAD+ <=> 3-Oxoadipyl-CoA + NADH + H+ (R06941, EC 1.1.1.35). Catalysed by 3-hydroxyacyl-CoA dehydrogenase / enoyl-CoA hydratase / 3-hydroxybutyryl-CoA epimerase / enoyl-CoA isomerase: fadB.
  3-Oxoadipyl-CoA <=> Succinyl-CoA. Succinyl-CoA + Acetyl-CoA <=> CoA + 3-Oxoadipyl-CoA (R00829, EC 2.3.1.16). Catalysed by acetyl-CoA acyltransferase: fadA.
  Acetate <=> Acetyl-CoA. ATP + Acetate + CoA <=> AMP + Diphosphate + Acetyl-CoA (R00235, EC 6.2.1.1). Catalysed by acetyl-CoA synthetase: acs (JSY38_15915).
  10-Formyltetrahydrofolate <=> 5,10-Methenyltetrahydrofolate. 5,10-Methenyltetrahydrofolate + H2O <=> 10-Formyltetrahydrofolate + H+ (R01655, EC 3.5.4.9). Catalysed by methylenetetrahydrofolate dehydrogenase (NADP+) / methenyltetrahydrofolate cyclohydrolase: folD (JSY38_06040).
  5,10-Methenyltetrahydrofolate <=> 5,10-Methylenetetrahydrofolate. 5,10-Methylenetetrahydrofolate + NADP+ <=> 5,10-Methenyltetrahydrofolate + NADPH (R01220, EC 1.5.1.5). Catalysed by methylenetetrahydrofolate dehydrogenase (NADP+) / methenyltetrahydrofolate cyclohydrolase: folD.
  2-Hydroxy-5-carboxymethylmuconate semialdehyde <=> 5-Carboxymethyl-2-hydroxymuconate. 2-Hydroxy-5-carboxymethylmuconate semialdehyde + NAD+ + H2O <=> 5-Carboxymethyl-2-hydroxymuconate + NADH + H+ (R04418, EC 1.1.1.312). Catalysed by 2-hydroxy-4-carboxymuconate semialdehyde hemiacetal dehydrogenase: JSY38_12280.
  5-Carboxymethyl-2-hydroxymuconate <=> 5-Carboxy-2-oxohept-3-enedioate (R04379, EC 5.3.3.10). Catalysed by 5-carboxymethyl-2-hydroxymuconate isomerase: JSY38_14730.
  3-Oxopropanoate <=> Acetyl-CoA. 3-Oxopropanoate + CoA + NAD+ <=> Acetyl-CoA + CO2 + NADH + H+ (R00705, EC 1.2.1.18, 1.2.1.27). Catalysed by malonate-semialdehyde dehydrogenase (acetylating) / methylmalonate-semialdehyde dehydrogenase: JSY38_06450.
  3-Oxopropanoate <=> Acetyl-CoA. 3-Oxopropanoate + CoA + NADP+ <=> Acetyl-CoA + CO2 + NADPH + H+ (R00706, EC 1.2.1.18). Catalysed by malonate-semialdehyde dehydrogenase (acetylating) / methylmalonate-semialdehyde dehydrogenase: JSY38_06450.
  Oxaloacetate <=> Phosphoenolpyruvate. ATP + Oxaloacetate <=> ADP + Phosphoenolpyruvate + CO2 (R00341, EC 4.1.1.49). Catalysed by phosphoenolpyruvate carboxykinase (ATP): JSY38_13930.
  (S)-Malate <=> Pyruvate + CO2. (S)-Malate + NADP+ <=> Pyruvate + CO2 + NADPH + H+ (R00216, EC 1.1.1.40). Catalysed by malate dehydrogenase (oxaloacetate-decarboxylating)(NADP+): JSY38_07940.
  Sulfate <=> Adenylyl sulfate. ATP + Sulfate <=> Diphosphate + Adenylyl sulfate (R00529, EC 2.7.7.4). Catalysed by sulfate adenylyltransferase subunit 1: cysN (JSY38_00355); sulfate adenylyltransferase subunit 2: cysD (JSY38_00350).
  3'-Phosphoadenylyl sulfate <=> Sulfite. Thioredoxin + 3'-Phosphoadenylyl sulfate <=> Thioredoxin disulfide + Sulfite + Adenosine 3',5'-bisphosphate (R02021, EC 1.8.4.8). Catalysed by phosphoadenosine phosphosulfate reductase: JSY38_02180.
  Sulfite <=> Hydrogen sulfide. Hydrogen sulfide + 3 NADP+ + 3 H2O <=> Sulfite + 3 NADPH + 3 H+ (R00858, EC 1.8.1.2). Catalysed by sulfite reductase (NADPH) hemoprotein beta-component: JSY38_01180.
  Acetaldehyde <=> Acetate. Acetaldehyde + NADP+ + H2O <=> Acetate + NADPH + H+ (R00711, EC 1.2.1.-). Catalysed by aldehyde dehydrogenase: JSY38_14785.
  Glycolate <=> Glyoxylate. Glycolate + NADP+ <=> Glyoxylate + NADPH + H+ (R00465, EC 1.1.1.79). Catalysed by glyoxylate/hydroxypyruvate/2-ketogluconate reductase: JSY38_12660; glyoxylate/hydroxypyruvate reductase: JSY38_14725; glyoxylate/succinic semialdehyde reductase: JSY38_17480.
  Glycolate <=> Glyoxylate. Glycolate + NAD+ <=> Glyoxylate + NADH + H+ (R00717, EC 1.1.1.29). Catalysed by glycerate dehydrogenase: JSY38_00560.
  (S)-Malate <=> Glyoxylate. (S)-Malate + CoA <=> Acetyl-CoA + H2O + Glyoxylate (R00472, EC 2.3.3.9). Catalysed by malate synthase: JSY38_05020.
  Pyruvate <=> Phosphoenolpyruvate. ATP + Pyruvate <=> ADP + Phosphoenolpyruvate (R00200, EC 2.7.1.40). Catalysed by pyruvate kinase: pyk (JSY38_05540).
  Phosphoenolpyruvate <=> Enolpyruvoyl-2-diphospho-5'-guanosine. Phosphoenolpyruvate + GTP <=> Enolpyruvoyl-2-diphospho-5'-guanosine + Diphosphate (R12646, EC 2.7.7.105). Catalysed by 2-phospho-L-lactate/phosphoenolpyruvate guanylyltransferase: cofC.
  Enolpyruvoyl-2-diphospho-5'-guanosine + 7,8-Didemethyl-8-hydroxy-5-deazariboflavin <=> Dehydro coenzyme F420-0. Enolpyruvoyl-2-diphospho-5'-guanosine + 7,8-Didemethyl-8-hydroxy-5-deazariboflavin <=> GMP + Dehydro coenzyme F420-0 (R12648, EC 2.7.8.28). Catalysed by LPPG:FO 2-phospho-L-lactate transferase: JSY38_07520.
  Pyruvate <=> Acetyl-CoA. Pyruvate + CoA + NAD+ <=> Acetyl-CoA + CO2 + NADH + H+ (R00209, EC 1.2.1.104). Catalysed by pyruvate dehydrogenase E1 component: aceE (JSY38_01025); dihydrolipoyl dehydrogenase: lpdA (JSY38_09550), lpdA (JSY38_16545); pyruvate dehydrogenase E2 component (dihydrolipoyllysine-residue acetyltransferase): aceF (JSY38_01020).
  Succinate semialdehyde <=> Succinate. Succinate semialdehyde + NAD+ + H2O <=> Succinate + NADH + H+ (R00713, EC 1.2.1.16). Catalysed by succinate-semialdehyde dehydrogenase / glutarate-semialdehyde dehydrogenase: JSY38_09515, JSY38_11075, JSY38_17845.
  Succinate semialdehyde <=> Succinate. Succinate semialdehyde + NADP+ + H2O <=> Succinate + NADPH + H+ (R00714, EC 1.2.1.16, 1.2.1.79). Catalysed by succinate-semialdehyde dehydrogenase / glutarate-semialdehyde dehydrogenase: JSY38_09515, JSY38_11075, JSY38_17845.
  L-Glutamate <=> L-Glutamine. 2 L-Glutamate + NADP+ <=> L-Glutamine + 2-Oxoglutarate + NADPH + H+ (R00114, EC 1.4.1.13). Catalysed by glutamate synthase (NADPH) large chain: gltB; glutamate synthase (NADPH) small chain: JSY38_07890.
  L-Glutamate <=> 2-Oxoglutarate. L-Glutamate + NAD+ + H2O <=> 2-Oxoglutarate + Ammonia + NADH + H+ (R00243, EC 1.4.1.2). Catalysed by glutamate dehydrogenase: JSY38_05360.
  2-Oxoglutarate <=> Succinyl-CoA. 2-Oxoglutarate + CoA + NAD+ <=> Succinyl-CoA + CO2 + NADH + H+ (R08549, EC 1.2.1.105). Catalysed by 2-oxoglutarate dehydrogenase E1 component: JSY38_16535; dihydrolipoyl dehydrogenase: lpdA; 2-oxoglutarate dehydrogenase E2 component (dihydrolipoamide succinyltransferase): odhB (JSY38_16540).
